L-glutamate degradation IX (via 4-aminobutanoate) in an organism or community that the file does not name
Subsystem of filtered-Reactions.tbl (DriesClose/Validation-PaRMMoSaHN), a genome-scale metabolic model of an organism or community that the file does not name. It holds 3 reactions and 1 gene.

reaction | equation | compartment | EC | gene rule | PMID
rxn00194_c0: L-glutamate 1-carboxy-lyase (4-aminobutanoate-forming) | H+ + L-Glutamate → CO2 + GABA | cytosol | 4.1.1.15 | MAHDIM_07345 | -
rxn00346_c0: L-aspartate 1-carboxy-lyase (beta-alanine-forming) | H+ + L-Aspartate → CO2 + beta-Alanine | cytosol | 4.1.1.15 | MAHDIM_07345 | -
rxn01231_c0: 3-Sulfo-L-alanine carboxy-lyase (taurine-forming) | H+ + L-Cysteate → CO2 + Taurine | cytosol | 4.1.1.15 | MAHDIM_07345 | -